Cell Envelope Biosynthesis in Escherichia coli str. K-12 substr. MG1655
Subsystem of model (nauvalrajwaa/GSMM_builder), a genome-scale metabolic model of Escherichia coli str. K-12 substr. MG1655. It holds 53 reactions and 38 genes.
The model file names no subsystems; reactions are grouped by the subsystem or pathway that their identifiers have in BiGG, VMH, KEGG or MetaCyc, so a group may be only a fragment of its pathway.

1. 3-hydroxyacyl-[acyl-carrier-protein] dehydratase (n-C8:0), EC 2.3.1.-, 2.3.1.85, 2.3.1.86, 4.2.1.58, 4.2.1.59, 4.2.1.61
   (R)-3-Hydroxyoctanoyl-[acyl-carrier protein] => H2O + Trans-Oct-2-enoyl-[acyl-carrier protein]  (cytosol)
   Genes: fabZ or fabA

2. Enoyl-[acyl-carrier-protein] reductase (NADH) (n-C8:0), EC 2.3.1.-
   H+ + NADH + Trans-Oct-2-enoyl-[acyl-carrier protein] => NAD+ + Octanoyl-ACP (n-C8:0ACP)  (cytosol)
   Genes: fabI

3. Fatty-acyl-ACP hydrolase, EC 3.1.2.21
   H2O + Octanoyl-ACP (n-C8:0ACP) => Acyl carrier protein + H+ + Octanoate (n-C8:0)  (cytosol)
   Genes: acpH

4. Acyl-[acyl-carrier-protein] synthetase  (n-C14:1), EC 6.2.1.20
   Acyl carrier protein + ATP + Tetradecenoate (n-C14:1) => AMP + Diphosphate + Cis-tetradec-7-enoyl-[acyl-carrier protein] (n-C14:1)  (cytosol)
   Genes: acpP or (acpP and aas)

5. Fatty-acyl-ACP hydrolase, EC 3.1.2.14
   H2O + Cis-tetradec-7-enoyl-[acyl-carrier protein] (n-C14:1) => Acyl carrier protein + H+ + Tetradecenoate (n-C14:1)  (cytosol)
   Genes: acpH

6. Acyl-[acyl-carrier-protein] synthetase  (n-C16:1)
   Acyl carrier protein + ATP + Hexadecenoate (n-C16:1) => AMP + Cis-hexadec-9-enoyl-[acyl-carrier protein] (n-C16:1) + Diphosphate  (cytosol)
   Genes: acpP or (acpP and aas)

7. Fatty-acyl-ACP hydrolase, EC 3.1.2.14
   H2O + Cis-hexadec-9-enoyl-[acyl-carrier protein] (n-C16:1) => Acyl carrier protein + H+ + Hexadecenoate (n-C16:1)  (cytosol)
   Genes: acpH

8. Acyl-[acyl-carrier-protein] synthetase  (n-C12:0), EC 6.2.1.
   Acyl carrier protein + ATP + Dodecanoate (n-C12:0) => AMP + Dodecanoyl-ACP (n-C12:0ACP) + Diphosphate  (cytosol)
   Genes: acpP or (acpP and aas)

9. Fatty-acyl-ACP hydrolase, EC 3.1.2.21
   Dodecanoyl-ACP (n-C12:0ACP) + H2O => Acyl carrier protein + Dodecanoate (n-C12:0) + H+  (cytosol)
   Genes: acpH

10. Acyl-[acyl-carrier-protein] synthetase  (n-C8:0), EC 6.2.1.
   Acyl carrier protein + ATP + Octanoate (n-C8:0) => AMP + Octanoyl-ACP (n-C8:0ACP) + Diphosphate  (cytosol)
   Genes: acpP or (acpP and aas)

11. Enoyl-[acyl-carrier-protein] reductase (NADPH) (n-C8:0), EC 2.3.1.86
   H+ + NADPH + Trans-Oct-2-enoyl-[acyl-carrier protein] => NADP+ + Octanoyl-ACP (n-C8:0ACP)  (cytosol)
   Genes: fabI

12. D-alanine-D-alanine ligase (reversible), EC 6.3.2.4
   2 D-Alanine + ATP <=> ADP + D-Alanyl-D-alanine + H+ + Phosphate  (cytosol)
   Genes: ddlB or ftsQ or ddlA

13. UDP-N-acetylmuramoyl-L-alanyl-D-glutamyl-meso-2,6-diaminopimeloyl-D-alanyl-D-alanine synthetase, EC 6.3.2.10
   D-Alanyl-D-alanine + ATP + UDP-N-acetylmuramoyl-L-alanyl-D-gamma-glutamyl-meso-2,6-diaminopimelate => ADP + H+ + Phosphate + UDP-N-acetylmuramoyl-L-alanyl-D-glutamyl-meso-2,6-diaminopimeloyl-D-alanyl-D-alanine  (cytosol)
   Genes: murF

14. Phospho-N-acetylmuramoyl-pentapeptide-transferase (meso-2,6-diaminopimelate), EC 2.7.8.13
   Undecaprenyl phosphate + UDP-N-acetylmuramoyl-L-alanyl-D-glutamyl-meso-2,6-diaminopimeloyl-D-alanyl-D-alanine => Undecaprenyl-diphospho-N-acetylmuramoyl-L-alanyl-D-glutamyl-meso-2,6-diaminopimeloyl-D-alanyl-D-alanine + UMP  (cytosol)
   Genes: mraY

15. UDP-N-acetylglucosamine-N-acetylmuramyl-(pentapeptide)pyrophosphoryl-undecaprenol N-acetylglucosamine transferase, EC 2.4.1.227
   UDP-N-acetyl-D-glucosamine + Undecaprenyl-diphospho-N-acetylmuramoyl-L-alanyl-D-glutamyl-meso-2,6-diaminopimeloyl-D-alanyl-D-alanine => H+ + Undecaprenyl-diphospho-N-acetylmuramoyl-(N-acetylglucosamine)-L-ala-D-glu-meso-2,6-diaminopimeloyl-D-ala-D-ala + UDP  (cytosol)
   Genes: murG

16. Ethanolamine ammonia-lyase, EC 4.3.1.7
   Ethanolamine => Acetaldehyde + Ammonium  (cytosol)
   Genes: eutB or (eutC and eutB)

17. Fatty-acid-CoA ligase (decanoate transport via vectoral Co-A coupling)
   ATP [cytosol] + CoA [cytosol] + Decanoate (n-C10:0) [periplasm] + H+ [periplasm] => AMP [cytosol] + Decanoyl-CoA (n-C10:0CoA) [cytosol] + H+ [cytosol] + Diphosphate [cytosol]
   Genes: fadK or fadD

18. Fatty-acid-CoA thioesterase (decanoate), EC 3.1.2.2
   Decanoyl-CoA (n-C10:0CoA) + H2O => CoA + Decanoate (n-C10:0) + H+  (cytosol)
   Genes: tesB

19. Fatty-acid-CoA ligase (dodecanoate transport via vectoral Co-A coupling)
   ATP [cytosol] + CoA [cytosol] + Dodecanoate (n-C12:0) [periplasm] + H+ [periplasm] => AMP [cytosol] + Dodecanoyl-CoA (n-C12:0CoA) [cytosol] + H+ [cytosol] + Diphosphate [cytosol]
   Genes: fadK or fadD

20. Fatty-acid-CoA thioesterase (dodecanoate), EC 3.1.2.2
   Dodecanoyl-CoA (n-C12:0CoA) + H2O => CoA + Dodecanoate (n-C12:0) + H+  (cytosol)
   Genes: tesB

21. Fatty-acid-CoA ligase (tetradecanoate transport via vectoral Co-A coupling)
   ATP [cytosol] + CoA [cytosol] + H+ [periplasm] + Tetradecanoate (n-C14:0) [periplasm] => AMP [cytosol] + H+ [cytosol] + Diphosphate [cytosol] + Tetradecanoyl-CoA (n-C14:0CoA) [cytosol]
   Genes: fadK or fadD

22. Fatty-acid-CoA thioesterase (tetradecanoate), EC 3.1.2.2
   H2O + Tetradecanoyl-CoA (n-C14:0CoA) => CoA + H+ + Tetradecanoate (n-C14:0)  (cytosol)
   Genes: tesB or yciA

23. Fatty-acid-CoA ligase (tetradecenoate transport via vectoral Co-A coupling)
   ATP [cytosol] + CoA [cytosol] + H+ [periplasm] + Tetradecenoate (n-C14:1) [periplasm] => AMP [cytosol] + H+ [cytosol] + Diphosphate [cytosol] + Tetradecenoyl-CoA (n-C14:1CoA) [cytosol]
   Genes: fadK or fadD

24. Fatty-acid-CoA thioesterase (tetradecenoate)
   H2O + Tetradecenoyl-CoA (n-C14:1CoA) => CoA + H+ + Tetradecenoate (n-C14:1)  (cytosol)
   Genes: tesB

25. Fatty-acid-CoA ligase (hexadecanoate transport via vectoral Co-A coupling)
   ATP [cytosol] + CoA [cytosol] + H+ [periplasm] + Hexadecanoate (n-C16:0) [periplasm] => AMP [cytosol] + H+ [cytosol] + Palmitoyl-CoA (n-C16:0CoA) [cytosol] + Diphosphate [cytosol]
   Genes: fadK or fadD

26. Fatty-acid-CoA thioesterase (hexadecanoate), EC 3.1.2.2, 3.1.2.22
   H2O + Palmitoyl-CoA (n-C16:0CoA) => CoA + H+ + Hexadecanoate (n-C16:0)  (cytosol)
   Genes: tesB or yciA

27. Fatty-acid-CoA ligase (hexadecenoate transport via vectoral Co-A coupling)
   ATP [cytosol] + CoA [cytosol] + H+ [periplasm] + Hexadecenoate (n-C16:1) [periplasm] => AMP [cytosol] + H+ [cytosol] + Hexadecenoyl-CoA (n-C16:1CoA) [cytosol] + Diphosphate [cytosol]
   Genes: fadK or fadD

28. Fatty-acid-CoA thioesterase (hexadecenoate)
   H2O + Hexadecenoyl-CoA (n-C16:1CoA) => CoA + H+ + Hexadecenoate (n-C16:1)  (cytosol)
   Genes: tesB or yciA

29. Fatty-acid-CoA ligase (octadecanoate transport via vectoral Co-A coupling)
   ATP [cytosol] + CoA [cytosol] + H+ [periplasm] + Octadecanoate (n-C18:0) [periplasm] => AMP [cytosol] + H+ [cytosol] + Diphosphate [cytosol] + Stearoyl-CoA (n-C18:0CoA) [cytosol]
   Genes: fadK or fadD

30. Fatty-acid-CoA thioesterase (octadecanoate), EC 3.1.2.2
   H2O + Stearoyl-CoA (n-C18:0CoA) => CoA + H+ + Octadecanoate (n-C18:0)  (cytosol)
   Genes: tesB

31. Fatty-acid-CoA ligase (octadecenoate transport via vectoral Co-A coupling)
   ATP [cytosol] + CoA [cytosol] + H+ [periplasm] + Octadecenoate (n-C18:1) [periplasm] => AMP [cytosol] + H+ [cytosol] + Octadecenoyl-CoA (n-C18:1CoA) [cytosol] + Diphosphate [cytosol]
   Genes: fadK or fadD

32. Fatty-acid-CoA thioesterase (octadecenoate)
   H2O + Octadecenoyl-CoA (n-C18:1CoA) => CoA + H+ + Octadecenoate (n-C18:1)  (cytosol)
   Genes: tesB

33. Fatty-acid-CoA ligase (hexanoate transport via vectoral Co-A coupling)
   ATP [cytosol] + CoA [cytosol] + H+ [periplasm] + Hexanoate (n-C6:0) [periplasm] => AMP [cytosol] + H+ [cytosol] + Hexanoyl-CoA (n-C6:0CoA) [cytosol] + Diphosphate [cytosol]
   Genes: fadK or fadD

34. Fatty-acid-CoA thioesterase (hexanoate)
   H2O + Hexanoyl-CoA (n-C6:0CoA) => CoA + H+ + Hexanoate (n-C6:0)  (cytosol)
   Genes: tesB

35. Fatty-acid-CoA ligase (octanoate transport via vectoral Co-A coupling)
   ATP [cytosol] + CoA [cytosol] + H+ [periplasm] + Octanoate (n-C8:0) [periplasm] => AMP [cytosol] + H+ [cytosol] + Octanoyl-CoA (n-C8:0CoA) [cytosol] + Diphosphate [cytosol]
   Genes: fadK or fadD

36. Fatty-acid-CoA thioesterase (octanoate)
   H2O + Octanoyl-CoA (n-C8:0CoA) => CoA + H+ + Octanoate (n-C8:0)  (cytosol)
   Genes: tesB

37. Glucosamine-1-phosphate N-acetyltransferase, EC 2.3.1.157, 2.3.1.4
   Acetyl-CoA + D-Glucosamine 1-phosphate => N-Acetyl-D-glucosamine 1-phosphate + CoA + H+  (cytosol)
   Genes: glmU or yaiX

38. UDP-N-acetylglucosamine diphosphorylase, EC 2.7.7.23
   N-Acetyl-D-glucosamine 1-phosphate + H+ + UTP => Diphosphate + UDP-N-acetyl-D-glucosamine  (cytosol)
   Genes: glmU or yaiX

39. UDP-N-acetylglucosamine 1-carboxyvinyltransferase, EC 2.5.1.7
   Phosphoenolpyruvate + UDP-N-acetyl-D-glucosamine => Phosphate + UDP-N-acetyl-3-O-(1-carboxyvinyl)-D-glucosamine  (cytosol)
   Genes: murA

40. UDP-N-acetylenolpyruvoylglucosamine reductase, EC 1.3.1.98
   H+ + NADPH + UDP-N-acetyl-3-O-(1-carboxyvinyl)-D-glucosamine => NADP+ + UDP-N-acetylmuramate  (cytosol)
   Genes: murB

41. UDP-N-acetylmuramoyl-L-alanine synthetase, EC 6.3.2.8
   L-Alanine + ATP + UDP-N-acetylmuramate => ADP + H+ + Phosphate + UDP-N-acetylmuramoyl-L-alanine  (cytosol)
   Genes: murC

42. UDP-N-acetylmuramoyl-L-alanyl-D-glutamate synthetase, EC 6.3.2.9
   ATP + D-Glutamate + UDP-N-acetylmuramoyl-L-alanine => ADP + H+ + Phosphate + UDP-N-acetylmuramoyl-L-alanyl-D-glutamate  (cytosol)
   Genes: murD

43. UDP-N-acetylmuramoyl-L-alanyl-D-glutamyl-meso-2,6-diaminopimelate synthetase, EC 6.3.2.13
   Meso-2,6-Diaminoheptanedioate + ATP + UDP-N-acetylmuramoyl-L-alanyl-D-glutamate => ADP + H+ + Phosphate + UDP-N-acetylmuramoyl-L-alanyl-D-gamma-glutamyl-meso-2,6-diaminopimelate  (cytosol)
   Genes: murE

44. UTP-glucose-1-phosphate uridylyltransferase (irreversible), EC 2.7.7.64, 2.7.7.9
   D-Glucose 1-phosphate + H+ + UTP => Diphosphate + UDPglucose  (cytosol)
   Genes: galU or (galU and galF)

45. Glutamine-fructose-6-phosphate transaminase, EC 2.6.1.16
   D-Fructose 6-phosphate + L-Glutamine => D-Glucosamine 6-phosphate + L-Glutamate  (cytosol)
   Genes: murR or glmS

46. Phosphoglucosamine mutase, EC 5.4.2.10
   D-Glucosamine 1-phosphate <=> D-Glucosamine 6-phosphate  (cytosol)
   Genes: glmM

47. Glutamate racemase, EC 5.1.1.3
   D-Glutamate <=> L-Glutamate  (cytosol)
   Genes: murI

48. Myo-inositol 1-phosphatase, EC 3.1.3.25
   H2O + 1D-myo-Inositol 1-phosphate => Myo-Inositol + Phosphate  (cytosol)
   Genes: suhB

49. Undecaprenyl-diphosphatase
   H2O + Undecaprenyl diphosphate => H+ + Phosphate + Undecaprenyl phosphate  (cytosol)
   Genes: ybjG or pgpB or bacA

50. GDP-mannose mannosyl hydrolase
   GDP-D-mannose + H2O => GDP + H+ + D-Mannose  (cytosol)
   Genes: gmm

51. GDP-mannose phyrophosphatase, EC 3.6.1.-, 3.6.1.21
   GDP-D-mannose + H2O => GMP + 2 H+ + D-Mannose 1-phosphate  (cytosol)
   Genes: nudK

52. Mannose-1-phosphate guanylyltransferase (GDP), EC 2.7.7.22
   GDP + H+ + D-Mannose 1-phosphate => GDP-D-mannose + Phosphate  (cytosol)
   Genes: cpsB

Boundary reactions, extracellular space, leaves the system: Undecaprenyl phosphate.